1287066.3 (emmamglass/Bacterial_Pathogens_GENRE_Database): Methane metabolism
Organism: Enterococcus faecalis DENG1
8 reactions and 8 genes.
The model file names no subsystems; reactions are grouped by the subsystem or pathway that their identifiers have in BiGG, VMH, KEGG or MetaCyc, so a group may be only a fragment of its pathway.
Gene identifiers with a prefix, such as efn:DENG_01312, appear to be sequence matches in KEGG and can belong to other species.

- Glyceraldehyde3-phosphate + Glycerone-phosphate ⇌ D-fructose-1,6-bisphosphate in the cytosol. Fructose-Bisphosphate Aldolase, Putative (EC 4.1.2.13), encoded by efn:DENG_01312.
- ATP + D-fructose-6-phosphate ⇌ ADP + H+ + D-fructose-1,6-bisphosphate in the cytosol. Phosphofructokinase (EC 2.7.1.11), encoded by efa:EF1045.
- H2O + D-fructose-1,6-bisphosphate ⇌ Phosphate + D-fructose-6-phosphate in the cytosol. Fructose-1,6-Bisphosphatase, Putative / D-Fructose-1,6-Bisphosphate 1-Phosphohydrolase, Putative / Fbpase, Putative (EC 3.1.3.11), encoded by efn:DENG_01670.
- 7,8-didemethyl-8-hydroxy-5-deazariboflavin + lactyl-(2)-diphospho-(5')-guanosine → 10-[(2S,3S,4R)-5-{[(1S)-1-carboxylatoethyl phosphonato]oxy}-2,3,4-trihydroxypentyl]-8-hydroxy- 2,4-dioxo-2H,3H,4H,10H-pyrimido[4,5-b]quinolin-3-ide + H+ + GMP in the cytosol. (2S)-Lactyl-2-Diphospho-5'-Guanosine:7,8-Didemethyl-8-Hydroxy-5-Deazariboflavin Lactylphosphotransferase (EC 2.7.8.28), encoded by gah:GAH_01892.
- H4MPT + L-Serine ⇌ 5,10-Methylenetetrahydromethanopterin + H2O + Glycine in the cytosol. 5,10-methylenetetrahydromethanopterin:glycine hydroxymethyltransferase (EC 2.1.2.-, 2.1.2.1), encoded by efa:EF2550 or aji:C0Z10_10315.
- Formylmethanofuran + H2O + A ⇌ Methanofuran + CO2 + AH2 in the cytosol. Formylmethanofuran:(acceptor) oxidoreductase (EC 1.2.99.5), encoded by dba:Dbac_1566.
- H2O + Formylmethanofuran ⇌ Formate + Methanofuran in the cytosol. rxn07849 (EC 1.2.99.5), encoded by dba:Dbac_1566.
- S-Formylglutathione + H2O ⇌ GSH + Formate + H+ in the cytosol. S-FORMYLGLUTATHIONE-HYDROLASE-RXN (EC 3.1.2.12), encoded by pgi:PG_0425.

Genes: efn:DENG_01312, gah:GAH_01892, efa:EF2550, aji:C0Z10_10315, efa:EF1045, efn:DENG_01670, dba:Dbac_1566, pgi:PG_0425